Citric acid cycle in Klebsiella pneumoniae subsp pneumoniae LZ
Subsystem of AGORA2 Klebsiella pneumoniae subsp pneumoniae LZ, a genome-scale metabolic model of Klebsiella pneumoniae subsp pneumoniae LZ, version 2.01. It holds 25 reactions and 46 genes.
Reactions are grouped by the subsystem they have in other AGORA2 strains.

- Citrate ⇌ cis-Aconitate + H2O in the cytoplasm. aconitase (half-reaction A, Citrate hydro-lyase) (EC 4.2.1.3), encoded by Y1W_RS0103310 or (Y1W_RS0122195 and unknown gene).
- cis-Aconitate + H2O ⇌ Isocitrate in the cytoplasm. aconitase (half-reaction B, Isocitrate hydro-lyase) (EC 4.2.1.3), encoded by Y1W_RS0103310 or (Y1W_RS0122195 and unknown gene).
- Isocitrate + NAD+ → 2-Oxoglutarate + CO2 + NADH in the cytoplasm. isocitrate dehydrogenase NAD irreversible, no gene assigned.
- Isocitrate + NADP+ ⇌ 2-Oxoglutarate + CO2 + NADPH in the cytoplasm. isocitrate dehydrogenase (NADP) (EC 1.1.1.42), no gene assigned.
- 2-Oxoglutarate + H+ + Thiamine diphosphate → 3-Carboxy-1-hydroxypropyl-ThPP + CO2 in the cytoplasm. 2-oxoglutarate dehydrogenase (EC 1.2.4.2), encoded by Y1W_RS0117890.
- 3-Carboxy-1-hydroxypropyl-ThPP + lipoamide ⇌ S-Succinyldihydrolipoamide + Thiamine diphosphate in the cytoplasm. 3-Carboxy-1-hydroxypropyl-ThPP:lipoamide (EC 1.2.4.2), encoded by Y1W_RS0117890.
- Isocitrate → glyoxylate + Succinate in the cytoplasm. Isocitrate lyase (EC 4.1.3.1), encoded by Y1W_RS0109210 or WP_002884570.1.
- FAD + Succinate ⇌ FADH2 + Fumarate in the cytoplasm. succinate dehydrogenase (EC 1.3.5.2), encoded by Y1W_RS0117870 or Y1W_RS0117875 or ((Y1W_RS0100740 or WP_004179067.1 or Y1W_RS0117880) and (Y1W_RS0100735 or Y1W_RS0117885) and unknown gene) or Y1W_RS0100725 or WP_002885526.1 or Y1W_RS0110440 or WP_016946091.1 or Y1W_RS0100730 or WP_002885530.1.
- Fumarate + Menaquinol 8 → Menaquinone 8 + Succinate in the cytoplasm. fumarate reductase (EC 1.3.99.1), encoded by Y1W_RS0117880 or WP_004179067.1 or Y1W_RS0100740 or (unknown gene and (Y1W_RS0100725 or WP_002885526.1) and Y1W_RS0117875 and (Y1W_RS0100730 or WP_002885530.1) and Y1W_RS0117870 and (Y1W_RS0110440 or WP_016946091.1)) or ((Y1W_RS0100740 or WP_004179067.1 or Y1W_RS0117880) and (Y1W_RS0100735 or Y1W_RS0117885)).
- L-malate + Menaquinone 8 → Menaquinol 8 + Oxaloacetate in the cytoplasm. Malate dehydrogenase (menaquinone 8 as acceptor) (EC 1.1.5.4), encoded by Y1W_RS0113825 or WP_004190310.1 or WP_002912994.1 or Y1W_RS0110470.
- L-malate + NAD+ ⇌ H+ + NADH + Oxaloacetate in the cytoplasm. Malate Dehydrogenase (EC 1.1.1.299, 1.1.1.37), encoded by WP_002918570.1 or Y1W_RS0106165 or Y1W_RS0123800 or Y1W_RS0106165 or WP_002918570.1 or Y1W_RS0123800.
- ITP(3-) + Oxaloacetate → CO2 + IDP(3-) + Phosphoenolpyruvate in the cytoplasm. ITP oxaloacetate carboxy lyase adding ITP phosphoenolpyruvate forming, irreversible, encoded by WP_004188117.1 or Y1W_RS0111340.
- Citrate + CoA + H+ ⇌ Acetyl-CoA + H2O + Oxaloacetate in the cytoplasm. Oxaloacetate synthase, reversible (EC 2.3.3.1, 2.3.3.3, 4.1.3.7), encoded by Y1W_RS0108195 or Y1W_RS0114460 or Y1W_RS0117865 or Y1W_RS0126010 or WP_004178594.1 or Y1W_RS0103535 or WP_004185353.1.
- ATP + Oxaloacetate → ADP + CO2 + Phosphoenolpyruvate in the cytoplasm. phosphoenolpyruvate carboxykinase (EC 4.1.1.49), encoded by Y1W_RS0106430 or Y1W_RS0101390.
- Ubiquinone-8 + Succinate → Fumarate + Ubiquinol-8 in the cytoplasm. succinate dehydrogenase (irreversible) (EC 1.3.5.2), encoded by Y1W_RS0117880 or WP_004179067.1 or Y1W_RS0100740 or ((Y1W_RS0110440 or WP_016946091.1) and Y1W_RS0117870 and (WP_002885530.1 or Y1W_RS0100730) and Y1W_RS0117875 and (Y1W_RS0100725 or WP_002885526.1) and unknown gene) or ((Y1W_RS0117880 or Y1W_RS0100740 or WP_004179067.1) and (Y1W_RS0117885 or Y1W_RS0100735)).
- 2-Demethylmenaquinol 8 + Fumarate → 2-Demethylmenaquinone 8 + Succinate in the cytoplasm. fumarate reductase (EC 1.3.99.1), encoded by Y1W_RS0117880 or Y1W_RS0100740 or WP_004179067.1 or (Y1W_RS0117875 and (Y1W_RS0100730 or WP_002885530.1) and unknown gene and (Y1W_RS0100725 or WP_002885526.1) and (Y1W_RS0110440 or WP_016946091.1) and Y1W_RS0117870) or ((Y1W_RS0100735 or Y1W_RS0117885) and (Y1W_RS0117880 or Y1W_RS0100740 or WP_004179067.1)).
- ATP + CoA + Succinate ⇌ ADP + phosphate + Succinyl-CoA in the cytoplasm. succinyl-CoA synthetase (ADP-forming) (EC 6.2.1.5), encoded by Y1W_RS0117900 and Y1W_RS0117905.
- dihydrolipoamide + Succinyl-CoA → S-Succinyldihydrolipoamide + CoA in the cytoplasm. succinyl-CoA:enzyme N6-(dihydrolipoyl)lysine S-succinyltransferase, irreversible, encoded by Y1W_RS0117895.
- Fumarate + Ubiquinol-8 → Ubiquinone-8 + Succinate in the cytoplasm. fumarate reductase (EC 1.3.99.1), no gene assigned.
- Fumarate + H2O ⇌ L-malate in the cytoplasm. Fumarase (EC 4.2.1.2), encoded by Y1W_RS0119305 or Y1W_RS0110430 or Y1W_RS0104260 or WP_002903313.1 or WP_004152246.1.
- FAD + L-malate → FADH2 + Oxaloacetate in the cytoplasm. (S)-Malate:FAD oxidoreductase, irreversible, encoded by WP_004190310.1 or Y1W_RS0113825 or WP_002912994.1 or Y1W_RS0110470.
- L-malate + Ubiquinone-8 → Oxaloacetate + Ubiquinol-8 in the cytoplasm. Malate dehydrogenase (ubiquinone 8 as acceptor) (EC 1.1.5.4), encoded by WP_002912994.1 or Y1W_RS0110470 or Y1W_RS0113825 or WP_004190310.1.
- L-malate + NAD+ → CO2 + NADH + Pyruvate in the cytoplasm. malic enzyme (NAD) (EC 1.1.1.38), encoded by Y1W_RS0111910 or WP_002906125.1.
- Citrate → Acetate + Oxaloacetate in the cytoplasm. Citrate Lyase (EC 4.1.3.6), no gene assigned.
- FADH2 + Ubiquinone-8 ⇌ FAD + Ubiquinol-8 in the cytoplasm. succinate dehyrdogenase (EC 1.3.99.1), encoded by ((Y1W_RS0100735 or Y1W_RS0117885) and (Y1W_RS0117880 or WP_004179067.1 or Y1W_RS0100740)) or Y1W_RS0117870 or Y1W_RS0117875.

Genes: Y1W_RS0117890, Y1W_RS0103310, Y1W_RS0122195, Y1W_RS0117880, WP_004179067.1, Y1W_RS0100740, Y1W_RS0100725, WP_002885526.1, Y1W_RS0117875, Y1W_RS0100730, WP_002885530.1, Y1W_RS0117870, Y1W_RS0110440, WP_016946091.1, Y1W_RS0100735, Y1W_RS0117885, Y1W_RS0119305, Y1W_RS0110430, Y1W_RS0104260, WP_002903313.1, WP_004152246.1, Y1W_RS0109210, WP_002884570.1, WP_004190310.1, Y1W_RS0113825, WP_002912994.1, Y1W_RS0110470, WP_002918570.1, Y1W_RS0106165, Y1W_RS0123800, Y1W_RS0111910, WP_002906125.1, WP_004188117.1, Y1W_RS0111340, Y1W_RS0108195, Y1W_RS0114460, Y1W_RS0117865, Y1W_RS0126010, WP_004178594.1, Y1W_RS0103535, WP_004185353.1, Y1W_RS0106430, Y1W_RS0101390, Y1W_RS0117900, Y1W_RS0117905, Y1W_RS0117895